Cardiolipin Biosynthesis CL(10:0/15:0/18:1(9Z)/27:0) (PW004852)

Organism: Saccharomyces cerevisiae S288C
Source: YMDB

Reactions of these enzymes among the pathway's metabolites
1. PA(10:0/15:0) + Hydrogen Ion + Cytidine triphosphate => Pyrophosphate + CDP-DG(10:0/15:0); enzyme: Phosphatidate cytidylyltransferase (CDS1), Phosphatidate cytidylyltransferase, mitochondrial (TAM41)
2. CDP-DG(10:0/15:0) + Glycerol 3-phosphate => PGP(16:0/16:0) + Hydrogen Ion + Cytidine monophosphate; enzyme: CDP-diacylglycerol--glycerol-3-phosphate 3-phosphatidyltransferase (PGS1)
3. PGP(16:0/16:0) + water => phosphate + PG(16:0/16:0); enzyme: Phosphatidylglycerophosphatase GEP4, mitochondrial (GEP4)
4. PG(16:0/16:0) + CDP-DG(18:1(9Z)/27:0) => Cytidine monophosphate + Hydrogen Ion + CL(10:0/15:0/18:1(9Z)/27:0); enzyme: Cardiolipin synthase (CRD1)
5. CL(10:0/15:0/18:1(9Z)/27:0) => 1-MLCL(0:0/10:0/15:0/18:1(9Z)); enzyme: Cld1p (N1P9W4)
6. 2-MLCL(10:0/15:0/18:1(9Z)/0:0) => CL(10:0/15:0/18:1(9Z)/27:0); enzyme: Taz1p (N1NWI7)

Proteins
Probable 1-acyl-sn-glycerol-3-phosphate acyltransferase (SLC1, YDL052C, P33333); Glycerol-3-phosphate O-acyltransferase 1 (GPT1, YBL011W, P32784); Glycerol-3-phosphate O-acyltransferase 2 (GPT2, YKR067W, P36148); Lysophospholipid acyltransferase (ALE1, YOR175C, Q08548); CDP-diacylglycerol--glycerol-3-phosphate 3-phosphatidyltransferase (PGS1, YCL004W, P25578); Phosphatidate cytidylyltransferase (CDS1, YBR029C, P38221); Cardiolipin synthase (CRD1, YDL142C, Q07560); Lipase 5 (TGL5, YOR081C, Q12043); Lipase 4 (TGL4, YKR089C, P36165); Phosphatidylglycerophosphatase GEP4, mitochondrial (GEP4, YHR100C, P38812); Taz1p (N1NWI7); Cld1p (N1P9W4); Mitochondrial distribution and morphology protein 35 (MDM35, YKL053C-A, O60200); Mitochondrial distribution and morphology protein 10 (MDM10, YAL010C, P18409); Maintenance of mitochondrial morphology protein 1 (MMM1, YLL006W, P41800); Mitochondrial distribution and morphology protein 34 (MDM34, YGL219C, P53083); Phosphatidate cytidylyltransferase, mitochondrial (TAM41, YGR046W, P53230); Protein UPS1, mitochondrial (UPS1, YLR193C, Q05776); Lysophosphatidic acid:oleoyl-CoA acyltransferase 1 (LOA1, YPR139C, Q06508); Mitochondrial distribution and morphology protein 12 (MDM12, YOL009C, Q92328)

Metabolites
Coenzyme A; Glycerol 3-phosphate; Pyrophosphate; LPA(16:0/0:0); Cytidine triphosphate; Palmityl-CoA; Dihydroxyacetone phosphate; Cytidine monophosphate; NADPH; NADP; hexadec-2-enoyl-CoA; palmitoyl-CoA; hydron; water; phosphate; PA(16:0/16:1(9Z)); CL(10:0/15:0/18:1(9Z)/27:0); 1-MLCL(0:0/10:0/15:0/18:1(9Z)); 2-MLCL(10:0/15:0/18:1(9Z)/0:0); CDP-DG(10:0/15:0); CDP-DG(18:1(9Z)/27:0); PA(10:0/15:0); PGP(16:0/16:0); PG(16:0/16:0); Glycerone phosphate